Organism: Homo sapiens
Category: Metabolite Pathway / Metabolic

Description
A triglyceride (TG, triacylglycerol, TAG, or triacylglyceride) is an ester derived from glycerol and three fatty acids. Triglycerides are the main constituents of body fat in humans and other animals, as well as vegetable fat. They are also present in the blood to enable the bidirectional transference of adipose fat and blood glucose from the liver, and are a major component of human skin oils. (Wikipedia) De novo biosynthesis of triglycerides is also known as the phosphatidic acid pathway, and it is mainly associated with the liver and adipose tissue. All membrane-localized enzymes are coloured dark green in the image. First, dihydroxyacetone phosphate (or glycerone phosphate) from glycolysis is used by the cytosolic enzyme glycerol-3-phosphate dehydrogenase [NAD(+)] to synthesize sn-glycerol 3-phosphate. Second, the mitochondrial outer membrane enzyme glycerol-3-phosphate acyltransferase esterifies an acyl-group to the sn-1 position of sn-glycerol 3-phosphate to form 1-acyl-sn-glycerol 3-phosphate (lysophosphatidic acid or LPA). The next three steps are localized to the endoplasmic reticulum membrane. The enzyme 1-acyl-sn-glycerol-3-phosphate acyltransferase converts LPA into phosphatidic acid (1,2-diacyl-sn-glycerol 3-phosphate) by esterifying an acyl-group to the sn-2 position of the glycerol backbone. Next, magnesium-dependent phosphatidate phosphatase catalyzes the conversion of phosphatidic acid into diacylglycerol. Last, the enzyme diacylglycerol O-acyltransferase synthesizes triacylglycerol from diacylglycerol and a fatty acyl-CoA.

Reactions and transport
1. NADH + Dihydroxyacetone phosphate + Hydrogen Ion => NAD + Glycerol 3-phosphate; catalyst: Glycerol-3-phosphate dehydrogenase [NAD(+)], cytoplasmic (GPD1)
2. Tetradecanoyl-CoA + Glycerol 3-phosphate => Coenzyme A + LPA(14:0/0:0); catalyst: Glycerol-3-phosphate acyltransferase 1, mitochondrial (GPAM)
3. LPA(14:0/0:0) + Eicosatetraenoyl-CoA => Coenzyme A + PA(14:0/20:4(8Z,11Z,14Z,17Z)); catalyst: 1-acyl-sn-glycerol-3-phosphate acyltransferase alpha (AGPAT1)
4. Water + PA(14:0/20:4(8Z,11Z,14Z,17Z)) => DG(14:0/20:4(8Z,11Z,14Z,17Z)/0:0) + Phosphate; catalyst: Phosphatidate phosphatase LPIN1 (LPIN1)
5. DG(14:0/20:4(8Z,11Z,14Z,17Z)/0:0) + Myristoleoyl-CoA => Coenzyme A + TG(14:0/20:4(8Z,11Z,14Z,17Z)/14:1(9Z)); catalyst: Diacylglycerol O-acyltransferase 1 (DGAT1)

Linked pathways
Glycolysis via Dihydroxyacetone phosphate

Proteins
Glycerol-3-phosphate acyltransferase 1, mitochondrial (GPAM, Q9HCL2); Glycerol-3-phosphate dehydrogenase [NAD(+)], cytoplasmic (GPD1, P21695); 1-acyl-sn-glycerol-3-phosphate acyltransferase alpha (AGPAT1, Q99943); Diacylglycerol O-acyltransferase 1 (DGAT1, O75907); Phosphatidate phosphatase LPIN1 (LPIN1, Q14693)

Metabolites
Coenzyme A; DG(14:0/20:4(8Z,11Z,14Z,17Z)/0:0); Dihydroxyacetone phosphate; Eicosatetraenoyl-CoA; Glycerol 3-phosphate; Hydrogen Ion; LPA(14:0/0:0); Myristoleoyl-CoA; NAD; NADH; PA(14:0/20:4(8Z,11Z,14Z,17Z)); Phosphate; TG(14:0/20:4(8Z,11Z,14Z,17Z)/14:1(9Z)); Tetradecanoyl-CoA; Water

References
PMID 18238778, PMID 21873652, PMID 16214399, PMID 8944226, PMID 24549054, PMID 7772607, PMID 14702039, PMID 17974005

Pathway: De Novo Triacylglycerol Biosynthesis TG(14:0/20:4(8Z,11Z,14Z,17Z)/14:1(9Z)) (SMP0016822, PW017697)